One subsystem of AGORA2 Staphylococcus aureus subsp aureus 06BA18369, a genome-scale metabolic model of Staphylococcus aureus subsp aureus 06BA18369, version 2.01: 160 reactions and 21 genes.

reaction | equation | compartment | EC | gene rule | PMID
14-methyl-hexa-decanoyl-ACP[acyl-carrier-protein] transferase | 14-methyl-hexa-decanoyl-ACP + Coenzyme A ⇌ acyl carrier protein + fa12coa,Anteiso-C17:0 CoA Anteisoheptadecanoyl-CoA | cytosol | 2.3.1.180 | B318_RS0106635 | -
2-methylbutanoyl-CoA[acyl-carrier-protein] transferase | 2-methylbutanoyl-CoA(4-) + acyl carrier protein ⇌ 2-methylbutanoyl-ACP,2-methylbutyryl-ACP + Coenzyme A | cytosol | 2.3.1.180 | B318_RS0106635 | -
12-methyl-tetra-decanoyl-ACP[acyl-carrier-protein] transferase | 12-methyl-tetra-decanoyl-ACP + Coenzyme A ⇌ acyl carrier protein + fa4coa,Anteiso-C15:0 CoA Anteisopentadecanoyl-CoA | cytosol | 2.3.1.180 | B318_RS0106635 | -
2-methylpropionyl-CoA[acyl-carrier-protein] transferase | acyl carrier protein + isobutyryl-CoA(4-) ⇌ 2-methylpropionyl-ACP,isobutyryl-ACP + Coenzyme A | cytosol | 2.3.1.180 | B318_RS0106635 | -
14-methyl-pentadecanoyl-ACP[acyl-carrier-protein] transferase | 14-methyl-pentadecanoyl-ACP + Coenzyme A ⇌ acyl carrier protein + fa6coa,Iso-C16:0 CoA Isohexadecanoyl-CoA | cytosol | 2.3.1.180 | B318_RS0106635 | -
15-methyl-hexa-decanoyl-ACP[acyl-carrier-protein] transferase | 15-methyl-hexa-decanoyl-ACP + Coenzyme A ⇌ acyl carrier protein + fa11coa, Iso-C17:0 CoA Isoheptadecanoyl-CoA | cytosol | 2.3.1.180 | B318_RS0106635 | -
13-methyl-tetra-decanoyl-ACP[acyl-carrier-protein] transferase | 13-methyl-tetra-decanoyl-ACP + Coenzyme A ⇌ acyl carrier protein + fa3coa,Iso-C15:0 CoA Isopentadecanoyl-CoA | cytosol | 2.3.1.180 | B318_RS0106635 | -
12-methyl-tridecanoyl-ACP[acyl-carrier-protein] transferase | 12-methyl-tridecanoyl-ACP + Coenzyme A ⇌ acyl carrier protein + fa1coa,Iso-C14:0 CoA Isotetradecanoyl-CoA | cytosol | 2.3.1.180 | B318_RS0106635 | -
3-methylbutanoyl-CoA[acyl-carrier-protein] transferase | acyl carrier protein + Isovaleryl-CoA ⇌ 3-methylbutanoyl-ACP,isovaleryl-ACP + Coenzyme A | cytosol | 2.3.1.180 | B318_RS0106635 | -
hexadecanoyl-ACP[acyl-carrier-protein] transferase | Coenzyme A + Palmitoyl-ACP (n-C16:0ACP) ⇌ acyl carrier protein + Palmitoyl-CoA (n-C16:0CoA) | cytosol | 2.3.1.180 | B318_RS0106635 | -
stearyl-ACP[acyl-carrier-protein] transferase | Coenzyme A + Octadecanoyl-ACP (n-C18:0ACP) ⇌ acyl carrier protein + Stearoyl-CoA (n-C18:0CoA) | cytosol | 2.3.1.180 | B318_RS0106635 | -
tetradecanoyl-ACP[acyl-carrier-protein] transferase | Coenzyme A + Myristoyl-ACP (n-C14:0ACP) ⇌ acyl carrier protein + Tetradecanoyl-CoA (n-C14:0CoA) | cytosol | 2.3.1.180 | B318_RS0106635 | -
myristoyl-1-acylglycerol-3-phosphate O-acyltransferase | 1-tetradecanoyl-sn-glycerol 3-phosphate + Tetradecanoyl-CoA (n-C14:0CoA) → Coenzyme A + 1,2-ditetradecanoyl-sn-glycerol 3-phosphate | cytosol | 2.3.1.51 | B318_RS0109300 | -
CDP-diacylglycerol synthetase (n-C14:0) | CTP + proton + 1,2-ditetradecanoyl-sn-glycerol 3-phosphate → CDP-1,2-ditetradecanoylglycerol + Diphosphate | cytosol | 2.7.7.41 | B318_RS0106810 | -
Phosphatidylglycerol synthase (n-C14:0) | CDP-1,2-ditetradecanoylglycerol + Glycerol 3-phosphate → CMP + proton + Phosphatidylglycerophosphate (ditetradecanoyl, n-C14:0) | cytosol | 2.7.8.5 | B318_RS0106920 | -
stearoyl-1-acylglycerol-3-phosphate O-acyltransferase | 1-octadecanoyl-sn-glycerol 3-phosphate + Stearoyl-CoA (n-C18:0CoA) → Coenzyme A + 1,2-dioctadecanoyl-sn-glycerol 3-phosphate | cytosol | 2.3.1.51 | B318_RS0109300 | -
CDP-diacylglycerol synthetase (n-C18:0) | CTP + proton + 1,2-dioctadecanoyl-sn-glycerol 3-phosphate → CDP-1,2-dioctadecanoylglycerol + Diphosphate | cytosol | 2.7.7.41 | B318_RS0106810 | -
Phosphatidylglycerol synthase (n-C18:0) | CDP-1,2-dioctadecanoylglycerol + Glycerol 3-phosphate → CMP + proton + Phosphatidylglycerophosphate (dioctadecanoyl, n-C18:0) | cytosol | 2.7.8.5 | B318_RS0106920 | -
phosphatidylglycerol phosphate phosphatase (n-C18:0) | Water + Phosphatidylglycerophosphate (dioctadecanoyl, n-C18:0) → Phosphatidylglycerol (dioctadecanoyl, n-C18:0) + hydrogenphosphate | cytosol | 3.1.3.27 | - | -
stearoyl-cardiolipin synthase | 2 Phosphatidylglycerol (dioctadecanoyl, n-C18:0) ⇌ cardiolipin (tetraoctadecanoyl, n-C18:0) + Glycerol | cytosol | 2.7.8.- | B318_RS0111355 or B318_RS0107125 | -
myristoyl-cardiolipin synthase | 2 Phosphatidylglycerol (ditetradecanoyl, n-C14:0) ⇌ cardiolipin (tetratetradecanoyl, n-C14:0) + Glycerol | cytosol | 2.7.8.- | B318_RS0107125 or B318_RS0111355 | -
palmitoyl-cardiolipin synthase | 2 Phosphatidylglycerol (dihexadecanoyl, n-C16:0) ⇌ cardiolipin (tetrahexadecanoyl, n-C16:0) + Glycerol | cytosol | 2.7.8.- | B318_RS0111355 or B318_RS0107125 | -
anteisopentadecanoyl-cardiolipin synthase | 2 Phosphatidylglycerol (12-methyl-tetradecanoyl, anteiso-C15) ⇌ cardiolipin (12-methyl-tetradecanoyl, anteiso-C15) + Glycerol | cytosol | 2.7.8.- | B318_RS0107125 or B318_RS0111355 | -
anteisoheptadecanoyl-cardiolipin synthase | 2 Phosphatidylglycerol (14-methyl-hexadecanoyl, anteiso-C17) ⇌ cardiolipin (14-methyl-hexadecanoyl, anteiso-C17) + Glycerol | cytosol | 2.7.8.- | B318_RS0107125 or B318_RS0111355 | -
isotetradecanoyl-cardiolipin synthase | 2 Phosphatidylglycerol (12-methyltridecanoyl, iso-C14) ⇌ cardiolipin (12-methyl-tridecanoyl, iso-C14) + Glycerol | cytosol | 2.7.8.- | B318_RS0111355 or B318_RS0107125 | -
isopentadecanoyl-cardiolipin synthase | 2 Phosphatidylglycerol (13-methyltetradecanoyl, iso-C15) ⇌ cardiolipin (13-methyl-tetradecanoyl, iso-C15) + Glycerol | cytosol | 2.7.8.- | B318_RS0107125 or B318_RS0111355 | -
isohexadecanoyl-cardiolipin synthase | 2 Phosphatidylglycerol (14-methylpentadecanoyl, iso-C16) ⇌ cardiolipin (14-methyl-pentadecanoyl, iso-C16) + Glycerol | cytosol | 2.7.8.- | B318_RS0111355 or B318_RS0107125 | -
isoheptadecanoyl-cardiolipin synthase | 2 Phosphatidylglycerol (15-methyl-hexadecanoyl, iso-C17) ⇌ cardiolipin (15-methyl-hexadecanoyl, iso-C17) + Glycerol | cytosol | 2.7.8.- | B318_RS0107125 or B318_RS0111355 | -
Glycerol Kinase | ATP + Glycerol → ADP + Glycerol 3-phosphate + proton | cytosol | 2.7.1.30 | B318_RS0107000 | -
glycerol-3-phosphate acyltransferase (C12:0) | Dodecanoyl-ACP (n-C12:0ACP) + Glycerol 3-phosphate → 1-acyl-sn-glycerol 3-phosphate(2-) + acyl carrier protein | cytosol | 2.3.1.15 | B318_RS0107320 and B318_RS0106630 | -
1-tetradecanoyl-sn-glycerol 3-phosphate O-acyltransferase (n-C12:0) | 1-acyl-sn-glycerol 3-phosphate(2-) + Dodecanoyl-ACP (n-C12:0ACP) → acyl carrier protein + 1,2-didodecanoyl-sn-glycerol 3-phosphate | cytosol | 2.3.1.51 | B318_RS0109300 | -
CDP-diacylglycerol synthetase (n-C12:0) | CTP + proton + 1,2-didodecanoyl-sn-glycerol 3-phosphate → CDP-1,2-didodecanoylglycerol + Diphosphate | cytosol | 2.7.7.41 | B318_RS0106810 | -
Phosphatidylglycerol synthase (n-C12:0) | CDP-1,2-didodecanoylglycerol + Glycerol 3-phosphate → CMP + proton + Phosphatidylglycerophosphate (didodecanoyl, n-C12:0) | cytosol | 2.7.8.5 | B318_RS0106920 | -
Lysophospholipase L1 (2-acylglycerophosphotidate, n-C12:0) | 1-acyl-sn-glycerol 3-phosphate(2-) + Water → laurate + Glycerol 3-phosphate + proton | cytosol | 3.1.1.5 | B318_RS0107010 or B318_RS0109500 | -
glycerol-3-phosphate acyltransferase (C14:0) | Glycerol 3-phosphate + Myristoyl-ACP (n-C14:0ACP) → 1-tetradecanoyl-sn-glycerol 3-phosphate + acyl carrier protein | cytosol | 2.3.1.15 | B318_RS0107320 and B318_RS0106630 | -
1-tetradecanoyl-sn-glycerol 3-phosphate O-acyltransferase (n-C14:0) | 1-tetradecanoyl-sn-glycerol 3-phosphate + Myristoyl-ACP (n-C14:0ACP) → acyl carrier protein + 1,2-ditetradecanoyl-sn-glycerol 3-phosphate | cytosol | 2.3.1.51 | B318_RS0109300 | -
Lysophospholipase L1 (2-acylglycerophosphotidate, n-C14:0) | 1-tetradecanoyl-sn-glycerol 3-phosphate + Water → Glycerol 3-phosphate + proton + tetradecanoate (n-C14:0) | cytosol | 3.1.1.5 | B318_RS0109500 or B318_RS0107010 | -
glycerol-3-phosphate acyltransferase (C14:1) | Glycerol 3-phosphate + cis-tetradec-7-enoyl-[acyl-carrier protein] (n-C14:1) → 1-tetradec-7-enoyl-sn-glycerol 3-phosphate + acyl carrier protein | cytosol | 2.3.1.15 | B318_RS0107320 and B318_RS0106630 | -
1-tetradec-7-enoyl-sn-glycerol 3-phosphate O-acyltransferase (n-C14:1) | 1-tetradec-7-enoyl-sn-glycerol 3-phosphate + cis-tetradec-7-enoyl-[acyl-carrier protein] (n-C14:1) → acyl carrier protein + 1,2-ditetradec-7-enoyl-sn-glycerol 3-phosphate | cytosol | 2.3.1.51 | B318_RS0109300 | -
CDP-diacylglycerol synthetase (n-C14:1) | CTP + proton + 1,2-ditetradec-7-enoyl-sn-glycerol 3-phosphate → CDP-1,2-ditetradec-7-enoylglycerol + Diphosphate | cytosol | 2.7.7.41 | B318_RS0106810 | -
Phosphatidylglycerol synthase (n-C14:1) | CDP-1,2-ditetradec-7-enoylglycerol + Glycerol 3-phosphate → CMP + proton + Phosphatidylglycerophosphate (ditetradec-7-enoyl, n-C14:1) | cytosol | 2.7.8.5 | B318_RS0106920 | -
Lysophospholipase L1 (2-acylglycerophosphotidate, n-C14:1) | 1-tetradec-7-enoyl-sn-glycerol 3-phosphate + Water → Glycerol 3-phosphate + proton + tetradecenoate (n-C14:1) | cytosol | 3.1.1.5 | B318_RS0109500 or B318_RS0107010 | -
glycerol-3-phosphate acyltransferase (C16:0) | Glycerol 3-phosphate + Palmitoyl-ACP (n-C16:0ACP) → 1-hexadecanoyl-sn-glycerol 3-phosphate + acyl carrier protein | cytosol | 2.3.1.15 | B318_RS0107320 and B318_RS0106630 | -
palmitoyl-1-acylglycerol-3-phosphate O-acyltransferase | 1-hexadecanoyl-sn-glycerol 3-phosphate + Palmitoyl-CoA (n-C16:0CoA) → Coenzyme A + 1,2-dihexadecanoyl-sn-glycerol 3-phosphate | cytosol | 2.3.1.51 | B318_RS0109300 | -
CDP-diacylglycerol synthetase (n-C16:0) | CTP + proton + 1,2-dihexadecanoyl-sn-glycerol 3-phosphate → CDP-1,2-dihexadecanoylglycerol + Diphosphate | cytosol | 2.7.7.41 | B318_RS0106810 | -
Phosphatidylglycerol synthase (n-C16:0) | CDP-1,2-dihexadecanoylglycerol + Glycerol 3-phosphate → CMP + proton + Phosphatidylglycerophosphate (dihexadecanoyl, n-C16:0) | cytosol | 2.7.8.5 | B318_RS0106920 | -
1-hexadecanoyl-sn-glycerol 3-phosphate O-acyltransferase (n-C16:0) | 1-hexadecanoyl-sn-glycerol 3-phosphate + Palmitoyl-ACP (n-C16:0ACP) → acyl carrier protein + 1,2-dihexadecanoyl-sn-glycerol 3-phosphate | cytosol | 2.3.1.51 | B318_RS0109300 | -
Lysophospholipase L1 (2-acylglycerophosphotidate, n-C16:0) | 1-hexadecanoyl-sn-glycerol 3-phosphate + Water → Glycerol 3-phosphate + proton + Hexadecanoate (n-C16:0) | cytosol | 3.1.1.5 | B318_RS0107010 or B318_RS0109500 | -
glycerol-3-phosphate acyltransferase (C16:1) | Glycerol 3-phosphate + cis-hexadec-9-enoyl-[acyl-carrier protein] (n-C16:1) → 1-hexadec-9-enoyl-sn-glycerol 3-phosphate + acyl carrier protein | cytosol | 2.3.1.15 | B318_RS0107320 and B318_RS0106630 | -
1-hexadec-7-enoyl-sn-glycerol 3-phosphate O-acyltransferase (n-C16:1) | 1-hexadec-9-enoyl-sn-glycerol 3-phosphate + cis-hexadec-9-enoyl-[acyl-carrier protein] (n-C16:1) → acyl carrier protein + 1,2-dihexadec-9-enoyl-sn-glycerol 3-phosphate | cytosol | 2.3.1.51 | B318_RS0109300 | -
CDP-diacylglycerol synthetase (n-C16:1) | CTP + proton + 1,2-dihexadec-9-enoyl-sn-glycerol 3-phosphate → CDP-1,2-dihexadec-9-enoylglycerol + Diphosphate | cytosol | 2.7.7.41 | B318_RS0106810 | -
Phosphatidylglycerol synthase (n-C16:1) | CDP-1,2-dihexadec-9-enoylglycerol + Glycerol 3-phosphate → CMP + proton + Phosphatidylglycerophosphate (dihexadec-9-enoyl, n-C16:1) | cytosol | 2.7.8.5 | B318_RS0106920 | -
Lysophospholipase L1 (2-acylglycerophosphotidate, n-C16:1) | 1-hexadec-9-enoyl-sn-glycerol 3-phosphate + Water → Glycerol 3-phosphate + proton + Hexadecenoate (n-C16:1) | cytosol | 3.1.1.5 | B318_RS0109500 or B318_RS0107010 | -
glycerol-3-phosphate acyltransferase (C18:0) | Glycerol 3-phosphate + Octadecanoyl-ACP (n-C18:0ACP) → 1-octadecanoyl-sn-glycerol 3-phosphate + acyl carrier protein | cytosol | 2.3.1.15 | B318_RS0106630 and B318_RS0107320 | -
1-octadecanoyl-sn-glycerol 3-phosphate O-acyltransferase (n-C18:0) | 1-octadecanoyl-sn-glycerol 3-phosphate + Octadecanoyl-ACP (n-C18:0ACP) → acyl carrier protein + 1,2-dioctadecanoyl-sn-glycerol 3-phosphate | cytosol | 2.3.1.51 | B318_RS0109300 | -
Phosphatidate phosphatase (n-C18:0) | Water + 1,2-dioctadecanoyl-sn-glycerol 3-phosphate → 1,2-Diacyl-sn-glycerol (dioctadecanoyl, n-C18:0) + hydrogenphosphate | cytosol | 3.1.3.4 | - | -
diacylglycerol kinase (n-C18:0) | 1,2-Diacyl-sn-glycerol (dioctadecanoyl, n-C18:0) + ATP → ADP + proton + 1,2-dioctadecanoyl-sn-glycerol 3-phosphate | cytosol | 2.7.1.107 | B318_RS0108500 | -
Lysophospholipase L1 (2-acylglycerophosphotidate, n-C18:0) | 1-octadecanoyl-sn-glycerol 3-phosphate + Water → Glycerol 3-phosphate + proton + octadecanoate (n-C18:0) | cytosol | 3.1.1.5 | B318_RS0107010 or B318_RS0109500 | -
glycerol-3-phosphate acyltransferase (C18:1) | Glycerol 3-phosphate + cis-octadec-11-enoyl-[acyl-carrier protein] (n-C18:1) → 1-octadec-11-enoyl-sn-glycerol 3-phosphate + acyl carrier protein | cytosol | 2.3.1.15 | B318_RS0106630 and B318_RS0107320 | -
1-octadec-7-enoyl-sn-glycerol 3-phosphate O-acyltransferase (n-C18:1) | 1-octadec-11-enoyl-sn-glycerol 3-phosphate + cis-octadec-11-enoyl-[acyl-carrier protein] (n-C18:1) → acyl carrier protein + 1,2-dioctadec-11-enoyl-sn-glycerol 3-phosphate | cytosol | 2.3.1.51 | B318_RS0109300 | -
CDP-diacylglycerol synthetase (n-C18:1) | CTP + proton + 1,2-dioctadec-11-enoyl-sn-glycerol 3-phosphate → CDP-1,2-dioctadec-11-enoylglycerol + Diphosphate | cytosol | 2.7.7.41 | B318_RS0106810 | -
Phosphatidylglycerol synthase (n-C18:1) | CDP-1,2-dioctadec-11-enoylglycerol + Glycerol 3-phosphate → CMP + proton + Phosphatidylglycerophosphate (dioctadec-11-enoyl, n-C18:1) | cytosol | 2.7.8.5 | B318_RS0106920 | -
Lysophospholipase L1 (2-acylglycerophosphotidate, n-C18:1) | 1-octadec-11-enoyl-sn-glycerol 3-phosphate + Water → Glycerol 3-phosphate + proton + octadecenoate (n-C18:1) | cytosol | 3.1.1.5 | B318_RS0107010 or B318_RS0109500 | -
anteisopentadecanoyl-glycerol-3-phosphate O-acyltransferase | fa4coa,Anteiso-C15:0 CoA Anteisopentadecanoyl-CoA + Glycerol 3-phosphate + proton → 1-anteisopentadecanoyl-sn-glycerol 3-phosphate (12-methyl-tetradecanoyl, anteiso-C15) + Coenzyme A | cytosol | 2.3.1.15 | B318_RS0107320 and B318_RS0106630 | -
anteisopentadecanoyl-1-acylglycerol-3-phosphate O-acyltransferase | 1-anteisopentadecanoyl-sn-glycerol 3-phosphate (12-methyl-tetradecanoyl, anteiso-C15) + fa4coa,Anteiso-C15:0 CoA Anteisopentadecanoyl-CoA → Coenzyme A + proton + 1,2-dianteisopentadecanoyl-sn-glycerol 3-phosphate (12-methyl-tetradecanoyl, anteiso-C15) | cytosol | 2.3.1.51 | B318_RS0109300 | -
anteisopentadecanoyl-phosphatidate cytidylyltransferase | CTP + proton + 1,2-dianteisopentadecanoyl-sn-glycerol 3-phosphate (12-methyl-tetradecanoyl, anteiso-C15) → CDP-1,2-dianteisopentadecanoylglycerol (12-methyl-tetradecanoyl, anteiso-C15) + Diphosphate | cytosol | 2.7.7.41 | B318_RS0106810 | -
anteisopentadecanoyl-CDPdiacylglycerolsn-glycerol-3-phosphate 3-phosphatidyltransferase | CDP-1,2-dianteisopentadecanoylglycerol (12-methyl-tetradecanoyl, anteiso-C15) + Glycerol 3-phosphate → CMP + proton + Phosphatidylglycerophosphate (12-methyl-tetradecanoyl, anteiso-C15) | cytosol | 2.7.8.5 | B318_RS0106920 | -
anteisoheptadecanoyl-glycerol-3-phosphate O-acyltransferase | fa12coa,Anteiso-C17:0 CoA Anteisoheptadecanoyl-CoA + Glycerol 3-phosphate → 1-anteisoheptadecanoyl-sn-glycerol 3-phosphate (14-methyl-hexadecanoyl, anteiso-C17) + Coenzyme A | cytosol | 2.3.1.15 | B318_RS0107320 and B318_RS0106630 | -
anteisoheptadecanoyl-1-acylglycerol-3-phosphate O-acyltransferase | 1-anteisoheptadecanoyl-sn-glycerol 3-phosphate (14-methyl-hexadecanoyl, anteiso-C17) + fa12coa,Anteiso-C17:0 CoA Anteisoheptadecanoyl-CoA → Coenzyme A + 1,2-dianteisoheptadecanoyl-sn-glycerol 3-phosphate (14-methyl-hexadecanoyl, anteiso-C17) | cytosol | 2.3.1.51 | B318_RS0109300 | -
anteisoheptadecanoyl-phosphatidate cytidylyltransferase | CTP + proton + 1,2-dianteisoheptadecanoyl-sn-glycerol 3-phosphate (14-methyl-hexadecanoyl, anteiso-C17) → CDP-1,2-dianteisoheptadecanoylglycerol (14-methyl-hexadecanoyl, anteiso-C17) + Diphosphate | cytosol | 2.7.7.41 | B318_RS0106810 | -
anteisoheptadecanoyl-CDPdiacylglycerolsn-glycerol-3-phosphate 3-phosphatidyltransferase | CDP-1,2-dianteisoheptadecanoylglycerol (14-methyl-hexadecanoyl, anteiso-C17) + Glycerol 3-phosphate → CMP + proton + Phosphatidylglycerophosphate (14-methyl-hexadecanoyl, anteiso-C17) | cytosol | 2.7.8.5 | B318_RS0106920 | -
anteisoheptadecanoyl-Phosphatidylglycerophosphate phosphohydrolase | Water + Phosphatidylglycerophosphate (14-methyl-hexadecanoyl, anteiso-C17) → Phosphatidylglycerol (14-methyl-hexadecanoyl, anteiso-C17) + hydrogenphosphate | cytosol | 3.1.3.27 | - | -
anteisoheptadecanoyl-CDPdiacylglycerol-serine O-phosphatidyltransferase | CDP-1,2-dianteisoheptadecanoylglycerol (14-methyl-hexadecanoyl, anteiso-C17) + L-serine → CMP + proton + Phosphatidylserine (14-methyl-hexadecanoyl, anteiso-C17) | cytosol | 2.7.8.8 | - | -
anteisoheptadecanoyl-phosphatidylserine decarboxylase | proton + Phosphatidylserine (14-methyl-hexadecanoyl, anteiso-C17) → Carbon dioxide + Phosphatidylethanolamine (14-methyl-hexadecanoyl, anteiso-C17) | cytosol | 4.1.1.65 | - | -
anteisoheptadecanoyl-phosphatidic acid phosphatase | Water + 1,2-dianteisoheptadecanoyl-sn-glycerol 3-phosphate (14-methyl-hexadecanoyl, anteiso-C17) → 1,2-Dianteisoheptadecanoyl-sn-glycerol + hydrogenphosphate | cytosol | 3.1.3.4 | - | -
anteisoheptadecanoyl-UDP-glucosyltransferase (monoglucosyl) | 1,2-Dianteisoheptadecanoyl-sn-glycerol + UDPglucose ⇌ proton + Monoglucosyl-1,2 dianteisoheptadecanoylglycerol + UDP | cytosol | - | B318_RS0105385 | -
anteisoheptadecanoyl-UDP-glucosyltransferase (diglucosyl) | Monoglucosyl-1,2 dianteisoheptadecanoylglycerol + UDPglucose ⇌ Diglucosyl-1,2 dianteisoheptadecanoylglycerol + proton + UDP | cytosol | - | B318_RS0105385 | -
anteisoheptadecanoyl-Diacylglycerol kinase | 1,2-Dianteisoheptadecanoyl-sn-glycerol + ATP → ADP + proton + 1,2-dianteisoheptadecanoyl-sn-glycerol 3-phosphate (14-methyl-hexadecanoyl, anteiso-C17) | cytosol | 2.7.1.107 | B318_RS0108500 | -
isotetradecanoyl-glycerol-3-phosphate O-acyltransferase | Glycerol 3-phosphate + proton + fa1coa,Iso-C14:0 CoA Isotetradecanoyl-CoA → 1-isotetradecanoyl-sn-glycerol 3-phosphate (12-methyl-tridecanoyl, iso-C14) + Coenzyme A | cytosol | 2.3.1.15 | B318_RS0107320 and B318_RS0106630 | -
isotetradecanoyl-1-acylglycerol-3-phosphate O-acyltransferase | 1-isotetradecanoyl-sn-glycerol 3-phosphate (12-methyl-tridecanoyl, iso-C14) + fa1coa,Iso-C14:0 CoA Isotetradecanoyl-CoA → Coenzyme A + proton + 1,2-diisotetradecanoyl-sn-glycerol 3-phosphate (12-methyl-tridecanoyl, iso-C14) | cytosol | 2.3.1.51 | B318_RS0109300 | -
isotetradecanoyl-phosphatidate cytidylyltransferase | CTP + proton + 1,2-diisotetradecanoyl-sn-glycerol 3-phosphate (12-methyl-tridecanoyl, iso-C14) → CDP-1,2-diisotetradecanoylglycerol (12-methyl-tridecanoyl, iso-C14) + Diphosphate | cytosol | 2.7.7.41 | B318_RS0106810 | -
isotetradecanoyl-CDPdiacylglycerolsn-glycerol-3-phosphate 3-phosphatidyltransferase | CDP-1,2-diisotetradecanoylglycerol (12-methyl-tridecanoyl, iso-C14) + Glycerol 3-phosphate → CMP + proton + Phosphatidylglycerophosphate (12-methyltridecanoyl, iso-C14) | cytosol | 2.7.8.5 | B318_RS0106920 | -
isopentadecanoyl-glycerol-3-phosphate O-acyltransferase | Glycerol 3-phosphate + proton + fa3coa,Iso-C15:0 CoA Isopentadecanoyl-CoA → 1-isopentadecanoyl-sn-glycerol 3-phosphate (13-methyl-tetradecanoyl, iso-C15) + Coenzyme A | cytosol | 2.3.1.15 | B318_RS0107320 and B318_RS0106630 | -
isopentadecanoyl-1-acylglycerol-3-phosphate O-acyltransferase | 1-isopentadecanoyl-sn-glycerol 3-phosphate (13-methyl-tetradecanoyl, iso-C15) + fa3coa,Iso-C15:0 CoA Isopentadecanoyl-CoA → Coenzyme A + proton + 1,2-diisopentadecanoyl-sn-glycerol 3-phosphate (13-methyl-tetradecanoyl, iso-C15) | cytosol | 2.3.1.51 | B318_RS0109300 | -
isopentadecanoyl-phosphatidate cytidylyltransferase | CTP + proton + 1,2-diisopentadecanoyl-sn-glycerol 3-phosphate (13-methyl-tetradecanoyl, iso-C15) → CDP-1,2-diisopentadecanoylglycerol (13-methyl-tetradecanoyl, iso-C15) + Diphosphate | cytosol | 2.7.7.41 | B318_RS0106810 | -
isopentadecanoyl-CDPdiacylglycerolsn-glycerol-3-phosphate 3-phosphatidyltransferase | CDP-1,2-diisopentadecanoylglycerol (13-methyl-tetradecanoyl, iso-C15) + Glycerol 3-phosphate → CMP + proton + Phosphatidylglycerophosphate (13-methyltetradecanoyl, iso-C15) | cytosol | 2.7.8.5 | B318_RS0106920 | -
isohexadecanoyl-glycerol-3-phosphate O-acyltransferase | Glycerol 3-phosphate + proton + fa6coa,Iso-C16:0 CoA Isohexadecanoyl-CoA → 1-isohexadecanoyl-sn-glycerol 3-phosphate (14-methyl-pentadecanoyl, iso-C16) + Coenzyme A | cytosol | 2.3.1.15 | B318_RS0106630 and B318_RS0107320 | -
isohexadecanoyl-1-acylglycerol-3-phosphate O-acyltransferase | 1-isohexadecanoyl-sn-glycerol 3-phosphate (14-methyl-pentadecanoyl, iso-C16) + fa6coa,Iso-C16:0 CoA Isohexadecanoyl-CoA → Coenzyme A + proton + 1,2-diisohexadecanoyl-sn-glycerol 3-phosphate (14-methyl-pentadecanoyl, iso-C16) | cytosol | 2.3.1.51 | B318_RS0109300 | -
isohexadecanoyl-phosphatidate cytidylyltransferase | CTP + proton + 1,2-diisohexadecanoyl-sn-glycerol 3-phosphate (14-methyl-pentadecanoyl, iso-C16) → CDP-1,2-diisohexadecanoylglycerol (14-methyl-pentadecanoyl, iso-C16) + Diphosphate | cytosol | 2.7.7.41 | B318_RS0106810 | -
isohexadecanoyl-CDPdiacylglycerolsn-glycerol-3-phosphate 3-phosphatidyltransferase | CDP-1,2-diisohexadecanoylglycerol (14-methyl-pentadecanoyl, iso-C16) + Glycerol 3-phosphate → CMP + proton + Phosphatidylglycerophosphate (14-methylpentadecanoyl, iso-C16) | cytosol | 2.7.8.5 | B318_RS0106920 | -
isoheptadecanoyl-glycerol-3-phosphate O-acyltransferase | Glycerol 3-phosphate + fa11coa, Iso-C17:0 CoA Isoheptadecanoyl-CoA → 1-isoheptadecanoyl-sn-glycerol 3-phosphate (15-methyl-hexadecanoyl, iso-C17) + Coenzyme A | cytosol | 2.3.1.15 | B318_RS0107320 and B318_RS0106630 | -
isoheptadecanoyl-1-acylglycerol-3-phosphate O-acyltransferase | 1-isoheptadecanoyl-sn-glycerol 3-phosphate (15-methyl-hexadecanoyl, iso-C17) + fa11coa, Iso-C17:0 CoA Isoheptadecanoyl-CoA → Coenzyme A + 1,2-diisoheptadecanoyl-sn-glycerol 3-phosphate (15-methyl-hexadecanoyl, iso-C17) | cytosol | 2.3.1.51 | B318_RS0109300 | -
isoheptadecanoyl-phosphatidate cytidylyltransferase | CTP + proton + 1,2-diisoheptadecanoyl-sn-glycerol 3-phosphate (15-methyl-hexadecanoyl, iso-C17) → CDP-1,2-diisoheptadecanoylglycerol (15-methyl-hexadecanoyl, iso-C17) + Diphosphate | cytosol | 2.7.7.41 | B318_RS0106810 | -
isoheptadecanoyl-CDPdiacylglycerolsn-glycerol-3-phosphate 3-phosphatidyltransferase | CDP-1,2-diisoheptadecanoylglycerol (15-methyl-hexadecanoyl, iso-C17) + Glycerol 3-phosphate → CMP + proton + Phosphatidylglycerophosphate (15-methyl-hexadecanoyl, iso-C17) | cytosol | 2.7.8.5 | B318_RS0106920 | -
isoheptadecanoyl-Phosphatidylglycerophosphate phosphohydrolase | Water + Phosphatidylglycerophosphate (15-methyl-hexadecanoyl, iso-C17) → Phosphatidylglycerol (15-methyl-hexadecanoyl, iso-C17) + hydrogenphosphate | cytosol | 3.1.3.27 | - | -
isoheptadecanoyl-CDPdiacylglycerol-serine O-phosphatidyltransferase | CDP-1,2-diisoheptadecanoylglycerol (15-methyl-hexadecanoyl, iso-C17) + L-serine → CMP + proton + Phosphatidylserine (15-methyl-hexadecanoyl, iso-C17) | cytosol | 2.7.8.8 | - | -
isoheptadecanoyl-phosphatidylserine decarboxylase | proton + Phosphatidylserine (15-methyl-hexadecanoyl, iso-C17) → Carbon dioxide + Phosphatidylethanolamine (15-methyl-hexadecanoyl, iso-C17) | cytosol | 4.1.1.65 | - | -
isoheptadecanoyl-phosphatidic acid phosphatase | Water + 1,2-diisoheptadecanoyl-sn-glycerol 3-phosphate (15-methyl-hexadecanoyl, iso-C17) → 1,2-Diisoheptadecanoyl-sn-glycerol + hydrogenphosphate | cytosol | 3.1.3.4 | - | -
isoheptadecanoyl-Diacylglycerol kinase | 1,2-Diisoheptadecanoyl-sn-glycerol + ATP → ADP + proton + 1,2-diisoheptadecanoyl-sn-glycerol 3-phosphate (15-methyl-hexadecanoyl, iso-C17) | cytosol | 2.7.1.107 | B318_RS0108500 | -
glycerol-3-phosphate cytidylyltransferase | CTP + Glycerol 3-phosphate + proton → CDPglycerol + Diphosphate | cytosol | 2.7.7.39 | B318_RS0103645 | -
Glycerol-3-Phosphate Dehydrogenase (NAD) | Glycerol 3-phosphate + Nicotinamide adenine dinucleotide ⇌ Dihydroxyacetone phosphate + proton + Nicotinamide adenine dinucleotide - reduced | cytosol | 1.1.1.94 | B318_RS0107975 | -
Alkaline Phosphatase | Dihydroxyacetone phosphate + Water → glycerone + hydrogenphosphate | cytosol | 3.1.3.1 | B318_RS0114310 | -
glycerol-3-phosphate dehydrogenase (NADP) | Glycerol 3-phosphate + Nicotinamide adenine dinucleotide phosphate → Dihydroxyacetone phosphate + proton + Nicotinamide adenine dinucleotide phosphate - reduced | cytosol | 1.1.1.94 | B318_RS0107975 | -
glycerol-3-phosphate dehydrogenase (ubiquinone-8) | Glycerol 3-phosphate + Ubiquinone-8 → Dihydroxyacetone phosphate + Ubiquinol-8 | cytosol | 1.1.99.5 | B318_RS0107005 | -
glycerol-3-phosphate dehydrogenase (menaquinone-8) | Glycerol 3-phosphate + Menaquinone 8 → Dihydroxyacetone phosphate + Menaquinol 8 | cytosol | 1.1.99.5 | B318_RS0107005 | -
glycerol-3-phosphate dehydrogenase (demethylmenaquinone-8) | 2-Demethylmenaquinone 8 + Glycerol 3-phosphate → 2-Demethylmenaquinol 8 + Dihydroxyacetone phosphate | cytosol | 1.1.99.5 | B318_RS0107005 | -
glycerol 3 phosphate dehydrogenase FAD irreversible | Flavin adenine dinucleotide oxidized + Glycerol 3-phosphate → Dihydroxyacetone phosphate + Flavin adenine dinucleotide reduced | cytosol | - | B318_RS0107005 | -
Phosphatidylserine syntase (n-C18:0) | CDP-1,2-dioctadecanoylglycerol + L-serine → CMP + proton + phosphatidylserine (dioctadecanoyl, n-C18:0) | cytosol | 2.7.8.8 | - | -
Phosphatidylserine decarboxylase (n-C18:0) | proton + phosphatidylserine (dioctadecanoyl, n-C18:0) → Carbon dioxide + phosphatidylethanolamine (dioctadecanoyl, n-C18:0) | cytosol | 4.1.1.65 | - | -
anteisopentadecanoyl-UDP-glucosyltransferase (monoglucosyl) | 1,2-Dianteisopentadecanoyl-sn-glycerol + UDPglucose ⇌ proton + Monoglucosyl-1,2 dianteisopentadecanoylglycerol + UDP | cytosol | - | B318_RS0105385 | -
anteisopentadecanoyl-UDP-glucosyltransferase (diglucosyl) | Monoglucosyl-1,2 dianteisopentadecanoylglycerol + UDPglucose ⇌ Diglucosyl-1,2 dianteisopentadecanoylglycerol + proton + UDP | cytosol | - | B318_RS0105385 | -
6-carboxyhexanoate-CoA ligase | ATP + Coenzyme A + Pimelate → AMP + Pimeloyl-CoA + Diphosphate | cytosol | 6.2.1.14 | - | -
diacylglycerol kinase (n-C12:0) | 1,2-Diacyl-sn-glycerol (didodecanoyl, n-C12:0) + ATP → ADP + proton + 1,2-didodecanoyl-sn-glycerol 3-phosphate | cytosol | 2.7.1.107 | B318_RS0108500 | -
diacylglycerol kinase (n-C14:0) | 1,2-Diacyl-sn-glycerol (ditetradecanoyl, n-C14:0) + ATP → ADP + proton + 1,2-ditetradecanoyl-sn-glycerol 3-phosphate | cytosol | 2.7.1.107 | B318_RS0108500 | -
diacylglycerol kinase (n-C14:1) | 1,2-Diacyl-sn-glycerol (ditetradec-7-enoyl, n-C14:1) + ATP → ADP + proton + 1,2-ditetradec-7-enoyl-sn-glycerol 3-phosphate | cytosol | 2.7.1.107 | B318_RS0108500 | -
diacylglycerol kinase (n-C16:0) | 1,2-Diacyl-sn-glycerol (dihexadecanoyl, n-C16:0) + ATP → ADP + proton + 1,2-dihexadecanoyl-sn-glycerol 3-phosphate | cytosol | 2.7.1.107 | B318_RS0108500 | -
diacylglycerol kinase (n-C16:1) | 1,2-Diacyl-sn-glycerol (dihexadec-9-enoyl, n-C16:1) + ATP → ADP + proton + 1,2-dihexadec-9-enoyl-sn-glycerol 3-phosphate | cytosol | 2.7.1.107 | B318_RS0108500 | -
diacylglycerol kinase (n-C18:1) | 1,2-Diacyl-sn-glycerol (dioctadec-11-enoyl, n-C18:1) + ATP → ADP + proton + 1,2-dioctadec-11-enoyl-sn-glycerol 3-phosphate | cytosol | 2.7.1.107 | B318_RS0108500 | -
Glycerophosphodiester Phosphodiesterase (Glycerophosphocholine) | sn-Glycero-3-phosphocholine + Water → Choline + Glycerol 3-phosphate + proton | cytosol | 3.1.4.2, 3.1.4.46 | B318_RS0105935 or (B318_RS0109265 or B318_RS0101415 or B318_RS0105105) | -
anteisopentadecanoyl-Diacylglycerol kinase | 1,2-Dianteisopentadecanoyl-sn-glycerol + ATP → ADP + proton + 1,2-dianteisopentadecanoyl-sn-glycerol 3-phosphate (12-methyl-tetradecanoyl, anteiso-C15) | cytosol | 2.7.1.107 | B318_RS0108500 | -
isohexadecanoyl-Diacylglycerol kinase | 1,2-Diisohexadecanoyl-sn-glycerol + ATP → ADP + proton + 1,2-diisohexadecanoyl-sn-glycerol 3-phosphate (14-methyl-pentadecanoyl, iso-C16) | cytosol | 2.7.1.107 | B318_RS0108500 | -
isopentadecanoyl-Diacylglycerol kinase | 1,2-Diisopentadecanoyl-sn-glycerol + ATP → ADP + proton + 1,2-diisopentadecanoyl-sn-glycerol 3-phosphate (13-methyl-tetradecanoyl, iso-C15) | cytosol | 2.7.1.107 | B318_RS0108500 | -
isotetradecanoyl-Diacylglycerol kinase | 1,2-Diisotetradecanoyl-sn-glycerol + ATP → ADP + proton + 1,2-diisotetradecanoyl-sn-glycerol 3-phosphate (12-methyl-tridecanoyl, iso-C14) | cytosol | 2.7.1.107 | B318_RS0108500 | -
Lysophospholipase L1 (2-acylglycerophosphoethanolamine, n-C12:0) | 1-Acyl-sn-glycero-3-phosphoethanolamine (n-C12:0) + Water → laurate + sn-Glycero-3-phosphoethanolamine + proton | cytosol | 3.1.1.5 | B318_RS0109500 or B318_RS0107010 | -
Glycerophosphodiester phosphodiesterase (Glycerophosphoethanolamine) | sn-Glycero-3-phosphoethanolamine + Water → Ethanolamine + Glycerol 3-phosphate + proton | cytosol | 3.1.4.46 | B318_RS0105935 or (B318_RS0109265 or B318_RS0101415 or B318_RS0105105) | -
Lysophospholipase L1 (2-acylglycerophosphoethanolamine, n-C14:0) | 1-Acyl-sn-glycero-3-phosphoethanolamine (n-C14:0) + Water → sn-Glycero-3-phosphoethanolamine + proton + tetradecanoate (n-C14:0) | cytosol | 3.1.1.5 | B318_RS0107010 or B318_RS0109500 | -
Lysophospholipase L1 (2-acylglycerophosphoethanolamine, n-C14:1) | 1-Acyl-sn-glycero-3-phosphoethanolamine (n-C14:1) + Water → sn-Glycero-3-phosphoethanolamine + proton + tetradecenoate (n-C14:1) | cytosol | 3.1.1.5 | B318_RS0107010 or B318_RS0109500 | -
Lysophospholipase L1 (2-acylglycerophosphoethanolamine, n-C16:0) | 1-Acyl-sn-glycero-3-phosphoethanolamine (n-C16:0) + Water → sn-Glycero-3-phosphoethanolamine + proton + Hexadecanoate (n-C16:0) | cytosol | 3.1.1.5 | B318_RS0107010 or B318_RS0109500 | -
Lysophospholipase L1 (2-acylglycerophosphoethanolamine, n-C16:1) | 1-Acyl-sn-glycero-3-phosphoethanolamine (n-C16:1) + Water → sn-Glycero-3-phosphoethanolamine + proton + Hexadecenoate (n-C16:1) | cytosol | 3.1.1.5 | B318_RS0107010 or B318_RS0109500 | -
Lysophospholipase L1 (2-acylglycerophosphoethanolamine, n-C18:0) | 1-Acyl-sn-glycero-3-phosphoethanolamine (n-C18:0) + Water → sn-Glycero-3-phosphoethanolamine + proton + octadecanoate (n-C18:0) | cytosol | 3.1.1.5 | B318_RS0109500 or B318_RS0107010 | -
Lysophospholipase L1 (2-acylglycerophosphoethanolamine, n-C18:1) | 1-Acyl-sn-glycero-3-phosphoethanolamine (n-C18:1) + Water → sn-Glycero-3-phosphoethanolamine + proton + octadecenoate (n-C18:1) | cytosol | 3.1.1.5 | B318_RS0109500 or B318_RS0107010 | -
Lysophospholipase L1 (2-acylglycerophosphoglycerol, n-C12:0) | 1-Acyl-sn-glycero-3-phosphoglycerol (n-C12:0) + Water → laurate + Glycerophosphoglycerol + proton | cytosol | 3.1.1.5 | B318_RS0109500 or B318_RS0107010 | -
Glycerophosphodiester phosphodiesterase (Glycerophosphoglycerol) | Glycerophosphoglycerol + Water → Glycerol 3-phosphate + Glycerol + proton | cytosol | 3.1.4.46 | B318_RS0105935 or (B318_RS0109265 or B318_RS0101415 or B318_RS0105105) | -
Lysophospholipase L1 (2-acylglycerophosphoglycerol, n-C14:0) | 1-Acyl-sn-glycero-3-phosphoglycerol (n-C14:0) + Water → Glycerophosphoglycerol + proton + tetradecanoate (n-C14:0) | cytosol | 3.1.1.5 | B318_RS0107010 or B318_RS0109500 | -
Lysophospholipase L1 (2-acylglycerophosphoglycerol, n-C14:1) | 1-Acyl-sn-glycero-3-phosphoglycerol (n-C14:1) + Water → Glycerophosphoglycerol + proton + tetradecenoate (n-C14:1) | cytosol | 3.1.1.5 | B318_RS0107010 or B318_RS0109500 | -
Lysophospholipase L1 (2-acylglycerophosphoglycerol, n-C16:0) | 1-Acyl-sn-glycero-3-phosphoglycerol (n-C16:0) + Water → Glycerophosphoglycerol + proton + Hexadecanoate (n-C16:0) | cytosol | 3.1.1.5 | B318_RS0107010 or B318_RS0109500 | -
Lysophospholipase L1 (2-acylglycerophosphoglycerol, n-C16:1) | 1-Acyl-sn-glycero-3-phosphoglycerol (n-C16:1) + Water → Glycerophosphoglycerol + proton + Hexadecenoate (n-C16:1) | cytosol | 3.1.1.5 | B318_RS0109500 or B318_RS0107010 | -
Lysophospholipase L1 (2-acylglycerophosphoglycerol, n-C18:0) | 1-Acyl-sn-glycero-3-phosphoglycerol (n-C18:0) + Water → Glycerophosphoglycerol + proton + octadecanoate (n-C18:0) | cytosol | 3.1.1.5 | B318_RS0107010 or B318_RS0109500 | -
Lysophospholipase L1 (2-acylglycerophosphoglycerol, n-C18:1) | 1-Acyl-sn-glycero-3-phosphoglycerol (n-C18:1) + Water → Glycerophosphoglycerol + proton + octadecenoate (n-C18:1) | cytosol | 3.1.1.5 | B318_RS0109500 or B318_RS0107010 | -
Lysophospholipase L2 (2-acylglycerophosphotidate, n-C12:0) | 2-dodecanoyl-sn-glycerol 3-phosphate + Water → laurate + Glycerol 3-phosphate + 2 proton | cytosol | 3.1.1.5 | B318_RS0109500 or B318_RS0107010 | -
Lysophospholipase L2 (2-acylglycerophosphotidate, n-C14:0) | 2-tetradecanoyl-sn-glycerol 3-phosphate + Water → Glycerol 3-phosphate + 2 proton + tetradecanoate (n-C14:0) | cytosol | 3.1.1.5 | B318_RS0109500 or B318_RS0107010 | -
Lysophospholipase L2 (2-acylglycerophosphotidate, n-C14:1) | 2-tetradec-7-enoyl-sn-glycerol 3-phosphate + Water → Glycerol 3-phosphate + 2 proton + tetradecenoate (n-C14:1) | cytosol | 3.1.1.5 | B318_RS0109500 or B318_RS0107010 | -
Lysophospholipase L2 (2-acylglycerophosphotidate, n-C16:0) | 2-hexadecanoyl-sn-glycerol 3-phosphate + Water → Glycerol 3-phosphate + 2 proton + Hexadecanoate (n-C16:0) | cytosol | 3.1.1.5 | B318_RS0109500 or B318_RS0107010 | -
Lysophospholipase L2 (2-acylglycerophosphotidate, n-C16:1) | 2-hexadec-9-enoyl-sn-glycerol 3-phosphate + Water → Glycerol 3-phosphate + 2 proton + Hexadecenoate (n-C16:1) | cytosol | 3.1.1.5 | B318_RS0109500 or B318_RS0107010 | -
Lysophospholipase L2 (2-acylglycerophosphotidate, n-C18:0) | 2-octadecanoyl-sn-glycerol 3-phosphate + Water → Glycerol 3-phosphate + 2 proton + octadecanoate (n-C18:0) | cytosol | 3.1.1.5 | B318_RS0109500 or B318_RS0107010 | -
Lysophospholipase L2 (2-acylglycerophosphotidate, n-C18:1) | 2-octadec-11-enoyl-sn-glycerol 3-phosphate + Water → Glycerol 3-phosphate + 2 proton + octadecenoate (n-C18:1) | cytosol | 3.1.1.5 | B318_RS0109500 or B318_RS0107010 | -
Lysophospholipase L2 (2-acylglycerophosphoethanolamine, n-C12:0) | 2-Acyl-sn-glycero-3-phosphoethanolamine (n-C12:0) + Water → laurate + sn-Glycero-3-phosphoethanolamine + proton | cytosol | 3.1.1.5 | B318_RS0109500 or B318_RS0107010 | -
Lysophospholipase L2 (2-acylglycerophosphoethanolamine, n-C14:0) | 2-Acyl-sn-glycero-3-phosphoethanolamine (n-C14:0) + Water → sn-Glycero-3-phosphoethanolamine + proton + tetradecanoate (n-C14:0) | cytosol | 3.1.1.5 | B318_RS0109500 or B318_RS0107010 | -
Lysophospholipase L2 (2-acylglycerophosphoethanolamine, n-C14:1) | 2-Acyl-sn-glycero-3-phosphoethanolamine (n-C14:1) + Water → sn-Glycero-3-phosphoethanolamine + proton + tetradecenoate (n-C14:1) | cytosol | 3.1.1.5 | B318_RS0109500 or B318_RS0107010 | -
Lysophospholipase L2 (2-acylglycerophosphoethanolamine, n-C16:0) | 2-Acyl-sn-glycero-3-phosphoethanolamine (n-C16:0) + Water → sn-Glycero-3-phosphoethanolamine + proton + Hexadecanoate (n-C16:0) | cytosol | 3.1.1.5 | B318_RS0109500 or B318_RS0107010 | -
Lysophospholipase L2 (2-acylglycerophosphoethanolamine, n-C16:1) | 2-Acyl-sn-glycero-3-phosphoethanolamine (n-C16:1) + Water → sn-Glycero-3-phosphoethanolamine + proton + Hexadecenoate (n-C16:1) | cytosol | 3.1.1.5 | B318_RS0109500 or B318_RS0107010 | -
Lysophospholipase L2 (2-acylglycerophosphoethanolamine, n-C18:0) | 2-Acyl-sn-glycero-3-phosphoethanolamine (n-C18:0) + Water → sn-Glycero-3-phosphoethanolamine + proton + octadecanoate (n-C18:0) | cytosol | 3.1.1.5 | B318_RS0107010 or B318_RS0109500 | -
Lysophospholipase L2 (2-acylglycerophosphoethanolamine, n-C18:1) | 2-Acyl-sn-glycero-3-phosphoethanolamine (n-C18:1) + Water → sn-Glycero-3-phosphoethanolamine + proton + octadecenoate (n-C18:1) | cytosol | 3.1.1.5 | B318_RS0109500 or B318_RS0107010 | -
Lysophospholipase L2 (2-acylglycerophosphoglycerol, n-C12:0) | 2-Acyl-sn-glycero-3-phosphoglycerol (n-C12:0) + Water → laurate + Glycerophosphoglycerol + proton | cytosol | 3.1.1.5 | B318_RS0109500 or B318_RS0107010 | -
Lysophospholipase L2 (2-acylglycerophosphoglycerol, n-C14:0) | 2-Acyl-sn-glycero-3-phosphoglycerol (n-C14:0) + Water → Glycerophosphoglycerol + proton + tetradecanoate (n-C14:0) | cytosol | 3.1.1.5 | B318_RS0107010 or B318_RS0109500 | -
Lysophospholipase L2 (2-acylglycerophosphoglycerol, n-C14:1) | 2-Acyl-sn-glycero-3-phosphoglycerol (n-C14:1) + Water → Glycerophosphoglycerol + proton + tetradecenoate (n-C14:1) | cytosol | 3.1.1.5 | B318_RS0109500 or B318_RS0107010 | -
Lysophospholipase L2 (2-acylglycerophosphoglycerol, n-C16:0) | 2-Acyl-sn-glycero-3-phosphoglycerol (n-C16:0) + Water → Glycerophosphoglycerol + proton + Hexadecanoate (n-C16:0) | cytosol | 3.1.1.5 | B318_RS0107010 or B318_RS0109500 | -
Lysophospholipase L2 (2-acylglycerophosphoglycerol, n-C16:1) | 2-Acyl-sn-glycero-3-phosphoglycerol (n-C16:1) + Water → Glycerophosphoglycerol + proton + Hexadecenoate (n-C16:1) | cytosol | 3.1.1.5 | B318_RS0109500 or B318_RS0107010 | -
Lysophospholipase L2 (2-acylglycerophosphoglycerol, n-C18:0) | 2-Acyl-sn-glycero-3-phosphoglycerol (n-C18:0) + Water → Glycerophosphoglycerol + proton + octadecanoate (n-C18:0) | cytosol | 3.1.1.5 | B318_RS0109500 or B318_RS0107010 | -
Lysophospholipase L2 (2-acylglycerophosphoglycerol, n-C18:1) | 2-Acyl-sn-glycero-3-phosphoglycerol (n-C18:1) + Water → Glycerophosphoglycerol + proton + octadecenoate (n-C18:1) | cytosol | 3.1.1.5 | B318_RS0109500 or B318_RS0107010 | -

Subsystem: Glycerophospholipid metabolism